poly(ribitol phosphate) wall teichoic acid biosynthesis II (S. aureus) in an organism or community that the file does not name
Subsystem of Generated by homology with MetaCyc database (JunGeng/Microbiota-D3), a genome-scale metabolic model of an organism or community that the file does not name. It holds 3 reactions and 3 genes.

1. polyisoprenyl-teichoic acid--peptidoglycan teichoic acid transferase
   ditrans,octacis-undecaprenyldiphospho-N-acetyl-(N-acetylglucosaminyl)muramoyl-L-alanyl-gamma-D-isoglutaminyl-L-lysyl-(glycyl)5-D-alanyl-D-alanine + 4-O-[4-O-(D-alanyl)-2-O-(N-acetyl-glucosaminyl)-ribityl phosphate]n-(ribityl)-[di-(2R)-glycerophospho]-N-acetyl-beta-D-mannosaminyl-(1->4)-N-acetyl-alpha-D-glucosaminyl-diphospho-ditrans,octacis-undecaprenol + H2O -> di-trans,octa-cis-undecaprenyl phosphate + 2 H+ + Rbo-P-Teichoic-aureus-peptidoglycan + di-trans,octa-cis-undecaprenyl diphosphate  (system)
   Genes: WP_004846546.1

2. UDP-N-acetylglucosamine 2-epimerase;UDP-N-acetyl glucosamine 2-epimerase, EC 5.1.3.14
   UDP-N-acetyl-alpha-D-glucosamine <-> UDP-N-acetyl-alpha-D-mannosamine  (system)
   Genes: WP_009242817.1

3. N-acetylglucosaminyldiphosphoundecaprenol N-acetyl-beta-D-mannosaminyltransferase;UDP-N-acetylmannosamine transferase, EC 2.4.1.187
   N-acetyl-alpha-D-glucosaminyldiphospho-ditrans,octacis-undecaprenol + UDP-N-acetyl-alpha-D-mannosamine -> ManNAc-GlcNAc-PP-undecaprenol + H+ + UDP  (system)
   Genes: WP_004846553.1